glycolysis IV (plant cytosol) in an organism or community that the file does not name
Subsystem of filtered-Reactions.tbl (DriesClose/Validation-PaRMMoSaHN), a genome-scale metabolic model of an organism or community that the file does not name. It holds 36 reactions and 13 genes.

1. 2-phospho-D-glycerate hydro-lyase (phosphoenolpyruvate-forming) (rxn00459_c0), EC 4.2.1.11
   2-Phospho-D-glycerate ⇌ H2O + Phosphoenolpyruvate  (cytosol)
   Genes: HFBJIN_03275 or HFBJIN_14035
   KEGG R00658; MetaNetX MNXR97932

2. ATP:pyruvate 2-O-phosphotransferase (rxn00148_c0), EC 2.7.1.40
   H+ + ADP + Phosphoenolpyruvate → Pyruvate + ATP  (cytosol)
   Genes: HFBJIN_02740 or HFBJIN_24670
   KEGG R00200; MetaNetX MNXR103371

3. GTP:pyruvate 2-O-phosphotransferase (rxn00304_c0), EC 2.7.1.40
   H+ + Phosphoenolpyruvate + GDP → Pyruvate + GTP  (cytosol)
   Genes: HFBJIN_02740 or HFBJIN_24670
   KEGG R00430; MetaNetX MNXR100460

4. CTP:pyruvate 2-O-phosphotransferase (rxn00411_c0), EC 2.7.1.40
   H+ + Phosphoenolpyruvate + CDP → Pyruvate + CTP  (cytosol)
   Genes: HFBJIN_02740 or HFBJIN_24670
   KEGG R00572; MetaNetX MNXR103373

5. CTP:D-fructose-6-phosphate 1-phosphotransferase (rxn00554_c0), EC 2.7.1.11
   CTP + D-fructose-6-phosphate → H+ + CDP + D-fructose-1,6-bisphosphate  (cytosol)
   Genes: HFBJIN_05430 or HFBJIN_24675
   KEGG R00767; MetaNetX MNXR106674

6. D-fructose-1,6-bisphosphate D-glyceraldehyde-3-phosphate-lyase (glycerone-phosphate-forming) (rxn00786_c0), EC 4.1.2.13, 4.1.2.7
   D-fructose-1,6-bisphosphate ⇌ Glycerone-phosphate + Glyceraldehyde3-phosphate  (cytosol)
   Genes: HFBJIN_09820
   KEGG R01068; MetaNetX MNXR99459

7. D-glyceraldehyde-3-phosphate aldose-ketose-isomerase (rxn00747_c0), EC 5.3.1.1
   Glyceraldehyde3-phosphate ⇌ Glycerone-phosphate  (cytosol)
   Genes: HFBJIN_03260
   KEGG R01015; MetaNetX MNXR104918

8. Sedoheptulose 1,7-bisphosphate D-glyceraldehyde-3-phosphate-lyase (rxn01334_c0), EC 4.1.2.13, 4.1.2.7
   Sedoheptulose 1,7-bisphosphate ⇌ Glycerone-phosphate + D-Erythrose4-phosphate  (cytosol)
   Genes: HFBJIN_09820
   KEGG R01829; MetaNetX MNXR99461

9. D-Fructose 1-phosphate D-glyceraldehyde-3-phosphate-lyase (rxn01870_c0), EC 4.1.2.13, 4.1.2.7
   D-fructose-1-phosphate ⇌ Glycerone-phosphate + D-Glyceraldehyde  (cytosol)
   Genes: HFBJIN_09820
   KEGG R02568; MetaNetX MNXR99460

10. beta-D-fructose-1,6-bisphosphate D-glyceraldehyde-3-phosphate-lyase (glycerone-phosphate-forming) (rxn15116_c0), EC 4.1.2.13, 4.1.2.7
   1,6-di-O-phosphonato-beta-D-fructofuranose ⇌ Glycerone-phosphate + Glyceraldehyde3-phosphate  (cytosol)
   Genes: HFBJIN_09820

11. D-Glyceraldehyde-3-phosphate:NAD+ oxidoreductase(phosphorylating) (rxn00781_c0), EC 1.2.1.12
   Phosphate + NAD + Glyceraldehyde3-phosphate ⇌ H+ + NADH + 1,3-Bisphospho-D-glycerate  (cytosol)
   Genes: HFBJIN_03250
   KEGG R01061; MetaNetX MNXR100040

12. ATP:3-phospho-D-glycerate 1-phosphotransferase (rxn01100_c0), EC 2.7.2.3
   ATP + 3-Phosphoglycerate ⇌ ADP + 1,3-Bisphospho-D-glycerate  (cytosol)
   Genes: HFBJIN_03255
   KEGG R01512; MetaNetX MNXR102538

13. CTP:Sedoheptulose 7-phosphate 1-phosphotransferase (rxn01346_c0), EC 2.7.1.11
   CTP + Sedoheptulose7-phosphate → H+ + CDP + Sedoheptulose 1,7-bisphosphate  (cytosol)
   Genes: HFBJIN_05430 or HFBJIN_24675

14. CTP:D-Tagatose 6-phosphate 1-phosphotransferase (rxn02315_c0), EC 2.7.1.11
   CTP + D-Tagatose 6-phosphate → H+ + CDP + D-Tagatose 1,6-biphosphate  (cytosol)
   Genes: HFBJIN_05430 or HFBJIN_24675
   KEGG R03237; MetaNetX MNXR108039

15. CTP:D-fructose-6-phosphate 1-phosphotransferase (rxn15063_c0), EC 2.7.1.11
   CTP + 6-O-phosphonato-beta-D-fructofuranose → H+ + CDP + 1,6-di-O-phosphonato-beta-D-fructofuranose  (cytosol)
   Genes: HFBJIN_05430 or HFBJIN_24675

16. UTP:pyruvate 2-O-phosphotransferase (rxn00460_c0), EC 2.7.1.40
   H+ + UDP + Phosphoenolpyruvate → Pyruvate + UTP  (cytosol)
   Genes: HFBJIN_02740 or HFBJIN_24670
   KEGG R00659; MetaNetX MNXR103372

17. UTP:D-fructose-6-phosphate 1-phosphotransferase (rxn00556_c0), EC 2.7.1.11
   UTP + D-fructose-6-phosphate → H+ + UDP + D-fructose-1,6-bisphosphate  (cytosol)
   Genes: HFBJIN_05430 or HFBJIN_24675
   KEGG R00769; MetaNetX MNXR106676

18. UTP:Sedoheptulose 7-phosphate 1-phosphotransferase (rxn01347_c0), EC 2.7.1.11
   UTP + Sedoheptulose7-phosphate → H+ + UDP + Sedoheptulose 1,7-bisphosphate  (cytosol)
   Genes: HFBJIN_05430 or HFBJIN_24675

19. UTP:D-Tagatose 6-phosphate 1-phosphotransferase (rxn02316_c0), EC 2.7.1.11
   UTP + D-Tagatose 6-phosphate → H+ + UDP + D-Tagatose 1,6-biphosphate  (cytosol)
   Genes: HFBJIN_05430 or HFBJIN_24675
   KEGG R03238; MetaNetX MNXR108040

20. UTP:D-fructose-6-phosphate 1-phosphotransferase (rxn15065_c0), EC 2.7.1.11
   UTP + 6-O-phosphonato-beta-D-fructofuranose → H+ + UDP + 1,6-di-O-phosphonato-beta-D-fructofuranose  (cytosol)
   Genes: HFBJIN_05430 or HFBJIN_24675

21. ITP:pyruvate 2-O-phosphotransferase (rxn00517_c0), EC 2.7.1.40
   H+ + Phosphoenolpyruvate + IDP → Pyruvate + ITP  (cytosol)
   Genes: HFBJIN_02740 or HFBJIN_24670
   KEGG R00724; MetaNetX MNXR103374

22. ITP:D-fructose-6-phosphate 1-phosphotransferase (rxn00557_c0), EC 2.7.1.11
   ITP + D-fructose-6-phosphate → H+ + IDP + D-fructose-1,6-bisphosphate  (cytosol)
   Genes: HFBJIN_05430 or HFBJIN_24675
   KEGG R00770; MetaNetX MNXR106677

23. ITP:Sedoheptulose 7-phosphate 1-phosphotransferase (rxn01348_c0), EC 2.7.1.11
   ITP + Sedoheptulose7-phosphate → H+ + IDP + Sedoheptulose 1,7-bisphosphate  (cytosol)
   Genes: HFBJIN_05430 or HFBJIN_24675

24. ITP:D-Tagatose 6-phosphate 1-phosphotransferase (rxn02317_c0), EC 2.7.1.11
   ITP + D-Tagatose 6-phosphate → H+ + IDP + D-Tagatose 1,6-biphosphate  (cytosol)
   Genes: HFBJIN_05430 or HFBJIN_24675
   KEGG R03239; MetaNetX MNXR108041

25. ITP:D-fructose-6-phosphate 1-phosphotransferase (rxn15066_c0), EC 2.7.1.11
   ITP + 6-O-phosphonato-beta-D-fructofuranose → H+ + IDP + 1,6-di-O-phosphonato-beta-D-fructofuranose  (cytosol)
   Genes: HFBJIN_05430 or HFBJIN_24675

26. dATP:pyruvate 2-O-phosphotransferase (rxn00840_c0), EC 2.7.1.40
   H+ + Phosphoenolpyruvate + dADP → Pyruvate + dATP  (cytosol)
   Genes: HFBJIN_02740 or HFBJIN_24670
   KEGG R01138; MetaNetX MNXR97145

27. dGTP:pyruvate 2-O-phosphotransferase (rxn01354_c0), EC 2.7.1.40
   H+ + Phosphoenolpyruvate + dGDP → Pyruvate + dGTP  (cytosol)
   Genes: HFBJIN_02740 or HFBJIN_24670
   KEGG R01858; MetaNetX MNXR95613

28. NTP:pyruvate O2-phosphotransferase (rxn01667_c0), EC 2.7.1.40
   H+ + Phosphoenolpyruvate + NDP → Pyruvate + NTP  (cytosol)
   Genes: HFBJIN_02740 or HFBJIN_24670
   KEGG R02320; MetaNetX MNXR107441

29. ATP:D-fructose-6-phosphate 1-phosphotransferase (rxn00545_c0), EC 2.7.1.11
   ATP + D-fructose-6-phosphate → H+ + ADP + D-fructose-1,6-bisphosphate  (cytosol)
   Genes: HFBJIN_05430 or HFBJIN_24675
   KEGG R00756; MetaNetX MNXR106666

30. diphosphate:D-fructose-6-phosphate 1-phosphotransferase (rxn00551_c0), EC 2.7.1.90
   PPi + D-fructose-6-phosphate → Phosphate + H+ + D-fructose-1,6-bisphosphate  (cytosol)
   Genes: HFBJIN_03185
   KEGG R00764; MetaNetX MNXR106672

31. 2-Phospho-D-glycerate 2,3-phosphomutase (rxn01106_c0), EC 5.4.2.12
   2-Phospho-D-glycerate ⇌ 3-Phosphoglycerate  (cytosol)
   Genes: HFBJIN_03265
   KEGG R01518; MetaNetX MNXR102547

32. ATP:Sedoheptulose 7-phosphate 1-phosphotransferase (rxn01343_c0), EC 2.7.1.11
   ATP + Sedoheptulose7-phosphate → H+ + ADP + Sedoheptulose 1,7-bisphosphate  (cytosol)
   Genes: HFBJIN_05430 or HFBJIN_24675
   KEGG R01843; MetaNetX MNXR102510

33. ATP:D-tagatose-6-phosphate 1-phosphotransferase (rxn02314_c0), EC 2.7.1.11
   ATP + D-Tagatose 6-phosphate → H+ + ADP + D-Tagatose 1,6-biphosphate  (cytosol)
   Genes: HFBJIN_05430 or HFBJIN_09520 or HFBJIN_24675
   KEGG R03236; MetaNetX MNXR102509

34. 3-Phospho-D-erythronate hydro-lyase (rxn02936_c0), EC 4.2.1.11
   3-Phospho-D-erythronate ⇌ H2O + Phosphoenol-4-deoxy-3-tetrulosonate  (cytosol)
   Genes: HFBJIN_03275 or HFBJIN_14035
   KEGG R04206; MetaNetX MNXR108733

35. diphosphate:beta-D-fructose-6-phosphate 1-phosphotransferase (rxn15298_c0), EC 2.7.1.90
   PPi + 6-O-phosphonato-beta-D-fructofuranose → Phosphate + H+ + 1,6-di-O-phosphonato-beta-D-fructofuranose  (cytosol)
   Genes: HFBJIN_03185

36. ATP:D-fructose-6-phosphate 1-phosphotransferase (rxn15493_c0), EC 2.7.1.11
   ATP + 6-O-phosphonato-beta-D-fructofuranose → H+ + ADP + 1,6-di-O-phosphonato-beta-D-fructofuranose  (cytosol)
   Genes: HFBJIN_05430 or HFBJIN_24675

Genes: HFBJIN_02740, HFBJIN_24670, HFBJIN_03275, HFBJIN_14035, HFBJIN_05430, HFBJIN_24675, HFBJIN_03185, HFBJIN_03260, HFBJIN_03250, HFBJIN_09820, HFBJIN_03255, HFBJIN_03265, HFBJIN_09520